A KEGG organism pathway
Organism: Bacillus velezensis JS25R (Prokaryotes > Bacteria > Bacilli > Bacillus)
The steps and any description are KEGG's general ones. This genome's genes are matched to them by orthology.

[Reaction sequence 1]
Step 1: D-Glucose 1-phosphate => dTDP-glucose. dTTP + D-Glucose 1-phosphate <=> Diphosphate + dTDP-glucose (R02328, EC 2.7.7.24). Catalysed by glucose-1-phosphate thymidylyltransferase: rmlA (NG74_03683).
Step 2: dTDP-glucose => dTDP-4-oxo-6-deoxy-D-glucose. dTDP-glucose <=> dTDP-4-oxo-6-deoxy-D-glucose + H2O (R06513, EC 4.2.1.46). Catalysed by dTDP-glucose 4,6-dehydratase: rfbB (NG74_03682).
Step 3: dTDP-4-oxo-6-deoxy-D-glucose <=> dTDP-4-dehydro-beta-L-rhamnose (R06514, EC 5.1.3.13). Catalysed by dTDP-4-dehydrorhamnose 3,5-epimerase: rfbC (NG74_03680).
Step 4: dTDP-4-dehydro-beta-L-rhamnose => dTDP-L-rhamnose. dTDP-L-rhamnose + NADP+ <=> dTDP-4-dehydro-beta-L-rhamnose + NADPH + H+ (R02777, EC 1.1.1.133). Catalysed by dTDP-4-dehydrorhamnose reductase: rmlD (NG74_03681).

[Further reactions]
* D-Glucose 1-phosphate <=> D-Glucose 6-phosphate (R08639, EC 5.4.2.2). Catalysed by phosphoglucomutase: pgcA (NG74_00964).
* 1D-myo-Inositol 3-phosphate => myo-Inositol. 1D-myo-Inositol 3-phosphate + H2O <=> myo-Inositol + Orthophosphate (R01187, EC 3.1.3.25). Catalysed by myo-inositol-1(or 4)-monophosphatase: NG74_00191, suhB (NG74_01510).
* myo-Inositol => 2,4,6/3,5-Pentahydroxycyclohexanone. myo-Inositol + NAD+ <=> 2,4,6/3,5-Pentahydroxycyclohexanone + NADH + H+ (R01183, EC 1.1.1.18). Catalysed by myo-inositol 2-dehydrogenase / D-chiro-inositol 1-dehydrogenase: iolG (NG74_03846).
* D-Glucose => D-Glucose 6-phosphate. ATP + D-Glucose <=> ADP + D-Glucose 6-phosphate (R00299, EC 2.7.1.2). Catalysed by glucokinase: glcK (NG74_02424).

The pathway described above: Streptomycin biosynthesis - Bacillus velezensis JS25R
KEGG pathway bmp00521
Class: Metabolism > Biosynthesis of other secondary metabolites

[Modules complete in this genome]
* dTDP-L-Rha biosynthesis, Glc-1P => dTDP-L-Rha (M00793)
